Ac/N-end rule pathway in an organism or community that the file does not name
Subsystem of Generated from BioCyc Pathway/Genome Database (SystemsBioinformatics/pub-data), a genome-scale metabolic model of an organism or community that the file does not name. It holds 5 reactions and 1 gene.
The model file names no subsystems; reactions are grouped by the subsystem or pathway that their identifiers have in BiGG, VMH, KEGG or MetaCyc, so a group may be only a fragment of its pathway.

- an N-terminal-L-methionyl-L-seryl-[protein] + H2O -> an N-terminal L-seryl-[protein] + L-methionine in the CCO-CYTOSOL. RXN-17876 (EC 3.4.11.18), encoded by BP1418.
- an N-terminal-L-methionyl-L-alanyl-[protein] + H2O -> an N-terminal L-alanyl-[protein] + L-methionine in the CCO-CYTOSOL. RXN-17873 (EC 3.4.11.18), encoded by BP1418.
- an N-terminal-L-methionyl-L-valyl-[protein] + H2O -> an N-terminal L-valyl-[protein] + L-methionine in the CCO-CYTOSOL. RXN-17878 (EC 3.4.11.18), encoded by BP1418.
- an N-terminal-L-methionyl-L-threonyl-[protein] + H2O -> an N-terminal L-threonyl-[protein] + L-methionine in the CCO-CYTOSOL. RXN-17877 (EC 3.4.11.18), encoded by BP1418.
- an N-terminal-L-methionyl-glycyl-[protein] + H2O -> an N-terminal glycyl-[protein] + L-methionine in the CCO-CYTOSOL. RXN-17875 (EC 3.4.11.18), encoded by BP1418.